AGORA 1.03 Veillonella parvula Te3, DSM 2008: Urea cycle
Organism: Veillonella parvula Te3, DSM 2008
7 reactions and 6 genes.

- Acetyl-CoA + L-glutamate(1-) -> N-acetyl-L-glutamate(2-) + CoA + H+ in the cytosol. N-acetylglutamate synthase (EC 2.3.1.1), no gene assigned.
- N(2)-acetyl-L-ornithine + H2O <-> acetate + Ornithine in the cytosol. Acetylornithine deacetylase, reversible, encoded by 479436.15.peg.1263.
- Carbamoyl phosphate + Ornithine <-> L-citrulline + H+ + phosphate in the cytosol. ornithine carbamoyltransferase (EC 2.1.3.3), encoded by 479436.15.peg.1301 or 479436.15.peg.1262.
- H+ + Ornithine -> CO2 + Putrescine in the cytosol. Ornithine Decarboxylase (EC 4.1.1.17), encoded by 479436.15.peg.607.
- S-Adenosylmethioninamine + Putrescine -> 5-Methylthioadenosine + H+ + Spermidine in the cytosol. Spermidine Synthase (EC 2.5.1.16), encoded by 479436.15.peg.1362.
- 2-acetamido-5-oxopentanoate + NADP+ + phosphate <-> N-acetyl-L-gamma-glutamyl phosphate(3-) + H+ + NADPH in the cytosol. N-acetyl-g-glutamyl-phosphate reductase (EC 1.2.1.38), encoded by 479436.15.peg.1300.
- L-Glutamate 5-semialdehyde -> 1-Pyrroline-5-carboxylate + H2O + H+ in the cytosol. L-Glutamate 5-Semialdehyde Dehydratase (Spontaneous), no gene assigned.